A KEGG organism pathway
Organism: Plantactinospora sp. BC1 (Prokaryotes > Bacteria > Actinomycetota > Plantactinospora)
The steps and any description are KEGG's general ones. This genome's genes are matched to them by orthology.

Reaction sequence 1:
1. Phosphoenolpyruvate + CO2 => Oxaloacetate. Orthophosphate + Oxaloacetate <=> H2O + Phosphoenolpyruvate + CO2 (R00345, EC 4.1.1.31). Catalysed by phosphoenolpyruvate carboxylase: C6361_33300.
2. Oxaloacetate => (S)-Malate. (S)-Malate + NAD+ <=> Oxaloacetate + NADH + H+ (R00342, EC 1.1.1.37). Catalysed by malate dehydrogenase: mdh (C6361_33230).

Reaction sequence 2 (genes listed for only part of it):
1. CO2 + D-Ribulose 1,5-bisphosphate => 3-Phospho-D-glycerate. Reaction R00024. No gene is listed for this step.
2. 3-Phospho-D-glycerate => 3-Phospho-D-glyceroyl phosphate. ATP + 3-Phospho-D-glycerate <=> ADP + 3-Phospho-D-glyceroyl phosphate (R01512, EC 2.7.2.3). Catalysed by phosphoglycerate kinase: pgk (C6361_24550).
3. 3-Phospho-D-glyceroyl phosphate => D-Glyceraldehyde 3-phosphate. D-Glyceraldehyde 3-phosphate + Orthophosphate + NAD+ <=> 3-Phospho-D-glyceroyl phosphate + NADH + H+ (R01061, EC 1.2.1.12). Catalysed by glyceraldehyde 3-phosphate dehydrogenase (phosphorylating): gap (C6361_24545).
4. D-Glyceraldehyde 3-phosphate <=> Glycerone phosphate (R01015, EC 5.3.1.1). Catalysed by triosephosphate isomerase (TIM): C6361_24555.
5. D-Glyceraldehyde 3-phosphate + Glycerone phosphate => D-Fructose 1,6-bisphosphate. D-Fructose 1,6-bisphosphate <=> Glycerone phosphate + D-Glyceraldehyde 3-phosphate (R01068, EC 4.1.2.13). Catalysed by fructose-bisphosphate aldolase, class II: C6361_21635, C6361_32470.
6. D-Fructose 1,6-bisphosphate => D-Fructose 6-phosphate. D-Fructose 1,6-bisphosphate + H2O <=> D-Fructose 6-phosphate + Orthophosphate (R00762, EC 3.1.3.11). Catalysed by fructose-1,6-bisphosphatase II: glpX (C6361_35340).
7. D-Fructose 6-phosphate + D-Glyceraldehyde 3-phosphate <=> D-Erythrose 4-phosphate + D-Xylulose 5-phosphate (R01067, EC 2.2.1.1). Catalysed by transketolase: C6361_16855, C6361_24595.
8. D-Erythrose 4-phosphate + Glycerone phosphate => Sedoheptulose 1,7-bisphosphate. Sedoheptulose 1,7-bisphosphate <=> Glycerone phosphate + D-Erythrose 4-phosphate (R01829, EC 4.1.2.13). Catalysed by fructose-bisphosphate aldolase, class II: C6361_21635, C6361_32470.
9. From the product of step 7: D-Erythrose 4-phosphate + D-Fructose 6-phosphate => Sedoheptulose 7-phosphate + D-Glyceraldehyde 3-phosphate. Sedoheptulose 7-phosphate + D-Glyceraldehyde 3-phosphate <=> D-Erythrose 4-phosphate + D-Fructose 6-phosphate (R08575, EC 2.2.1.2). Catalysed by transaldolase: tal (C6361_24590).
10. From the product of step 8: Sedoheptulose 1,7-bisphosphate => Sedoheptulose 7-phosphate. Reaction R01845. No gene is listed for this step.
11. Sedoheptulose 7-phosphate + D-Glyceraldehyde 3-phosphate <=> D-Ribose 5-phosphate + D-Xylulose 5-phosphate (R01641, EC 2.2.1.1). Catalysed by transketolase: C6361_16855, C6361_24595.
12. D-Ribose 5-phosphate <=> D-Ribulose 5-phosphate (R01056, EC 5.3.1.6). Catalysed by ribose 5-phosphate isomerase B: C6361_07000, C6361_30615.
13. From the product of step 11: D-Xylulose 5-phosphate => D-Ribulose 5-phosphate. D-Ribulose 5-phosphate <=> D-Xylulose 5-phosphate (R01529, EC 5.1.3.1). Catalysed by ribulose-phosphate 3-epimerase: rpe (C6361_23080).
14. D-Ribulose 5-phosphate => D-Ribulose 1,5-bisphosphate. Reaction R01523. No gene is listed for this step.

Further reactions:
  Pyruvate => Phosphoenolpyruvate. ATP + Pyruvate + Orthophosphate <=> AMP + Phosphoenolpyruvate + Diphosphate (R00206, EC 2.7.9.1). Catalysed by pyruvate, orthophosphate dikinase: ppdK (C6361_31390).

Name of this pathway: Carbon fixation in photosynthetic organisms - Plantactinospora sp. BC1
KEGG pathway plab00710
Class: Metabolism > Energy metabolism

Modules complete in this genome:
  CAM (Crassulacean acid metabolism), dark (M00168)
